AGORA2 Escherichia coli FRIK920: Ubiquinone and other terpenoid-quinone biosynthesis
Organism: Escherichia coli FRIK920
28 reactions and 18 genes.

1. oxidoreductase (2OMMBOX), EC 1.14.13.-
   2-Octaprenyl-3-methyl-6-methoxy-1,4-benzoquinone + NADPH + O2 => H2O + NADP+ + 2-Octaprenyl-3-methyl-5-hydroxy-6-methoxy-1,4-benzoquinone  (cytosol)
   Genes: 1005483.3.1033_16.peg

2. 3-demethylubiquinone-9 3-o-methyltransferase (DMQMT2), EC 2.1.1.64
   S-Adenosyl-L-methionine + 2-Octaprenyl-3-methyl-5-hydroxy-6-methoxy-1,4-benzoquinone <=> S-Adenosyl-L-homocysteine + Ubiquinone-8  (cytosol)
   Genes: 1005483.3.3438_11.peg or 1005483.3.3438_11.peg

3. S-adenosylmethione,2-demthylmenaquinone methyltransferase (menaquinone 7) (AMMQT72)
   S-Adenosyl-L-homocysteine + Menaquinol 7 + NADP+ => 2-Demethylmenaquinone 7 + S-Adenosyl-L-methionine + NADPH  (cytosol)

4. 1,4-dihydroxy-2-naphthoate polyprenyltransferase (DHNAOT7), EC 2.5.1.74
   2-Demethylmenaquinone 7 + CO2 + NADH + Diphosphate => 1,4-Dihydroxy-2-naphthoate + all-trans-Heptaprenyl diphosphate + NAD+  (cytosol)

5. 1,4-dihydroxy-2-naphthoate octaprenyltransferase (EC 2.5.1.74) (DHNAOPT)
   1,4-Dihydroxy-2-naphthoate + Phytyl diphosphate <=> CO2 + Demethylphylloquinone + H+ + Diphosphate  (cytosol)
   Genes: WP_001308187.1

6. 1,4-dihydroxy-2-naphthoate octaprenyltransferase (DHNAOT)
   1,4-Dihydroxy-2-naphthoate + all-trans-Octaprenyl diphosphate => 2-Demethylmenaquinone 8 + CO2 + H+ + Diphosphate  (cytosol)
   Genes: 1005483.3.5290.peg

7. S-adenosylmethione:2-demthylmenaquinone methyltransferase (menaquinone 8) (AMMQT8r)
   2-Demethylmenaquinone 8 + S-Adenosyl-L-methionine <=> S-Adenosyl-L-homocysteine + H+ + Menaquinone 8  (cytosol)
   Genes: 1005483.3.5182.peg

8. 1,4-dihydroxy-2-naphthoate octaprenyltransferase (DHNAOT4), EC 2.5.1.74
   1,4-Dihydroxy-2-naphthoate + H+ + all-trans-Octaprenyl diphosphate => 2-Demethylmenaquinol 8 + CO2 + Diphosphate  (cytosol)
   Genes: WP_001308187.1

9. S-adenosylmethione:2-demthylmenaquinole methyltransferase (menaquinone 8) (AMMQLT8), EC 2.1.1.163
   2-Demethylmenaquinol 8 + S-Adenosyl-L-methionine => S-Adenosyl-L-homocysteine + H+ + Menaquinol 8  (cytosol)

10. 3-Dimethylubiquinonol 3-methyltransferase (DMQMT), EC 2.1.1.64
   2-Octaprenyl-3-methyl-5-hydroxy-6-methoxy-1,4-benzoquinol + S-Adenosyl-L-methionine => S-Adenosyl-L-homocysteine + H+ + Ubiquinol-8  (cytosol)

11. 2-octaprenyl-6-hydroxyphenol methylase (OHPHM), EC 2.1.1.222, 2.1.1.64
   2-Octaprenyl-6-hydroxyphenol + S-Adenosyl-L-methionine => 2-Octaprenyl-6-methoxyphenol + S-Adenosyl-L-homocysteine + H+  (cytosol)
   Genes: 1005483.3.3438_11.peg or 1005483.3.3438_11.peg

12. 2-octaprenyl-6-methoxyphenol hydroxylase (2OMPHH), EC 1.14.13.-
   2-Octaprenyl-6-methoxyphenol + O2 => 2-Octaprenyl-6-methoxy-1,4-benzoquinone + H2O  (cytosol)
   Genes: 1005483.3.4316.peg

13. 2-octaprenyl-6-methoxyphenol hydroxylase (anaerobic) (OMPHHX3), EC 1.14.13.-
   2-Octaprenyl-6-methoxyphenol + 2 ATP + 3 H2O + NAD+ => 2-Octaprenyl-6-methoxy-1,4-benzoquinol + 2 ADP + 3 H+ + NADH + 2 phosphate  (cytosol)

14. 2-Octaprenyl-6-methoxy-benzoquinol methylase (OMBZLM), EC 2.1.1.201
   2-Octaprenyl-6-methoxy-1,4-benzoquinol + S-Adenosyl-L-methionine => 2-Octaprenyl-3-methyl-6-methoxy- 1,4-benzoquinol + S-Adenosyl-L-homocysteine + H+  (cytosol)

15. 2-Octaprenyl-3-methyl-6-methoxy-1,4-benzoquinol hydroxylase (anaerobic) (OMMBLHX3), EC 1.14.13.-
   2-Octaprenyl-3-methyl-6-methoxy- 1,4-benzoquinol + 2 ATP + 3 H2O + NAD+ => 2-Octaprenyl-3-methyl-5-hydroxy-6-methoxy-1,4-benzoquinol + 2 ADP + 3 H+ + NADH + 2 phosphate  (cytosol)

16. Chorismate pyruvate lyase (CHRPL), EC 4.1.3.40
   chorismate => 4-hydroxybenzoate + Pyruvate  (cytosol)
   Genes: 1005483.3.5406_1.peg

17. Hydroxybenzoate octaprenyltransferase (HBZOPT), EC 2.5.1.39
   4-hydroxybenzoate + all-trans-Octaprenyl diphosphate => 3-Octaprenyl-4-hydroxybenzoate + Diphosphate  (cytosol)
   Genes: 1005483.3.5407_4.peg

18. Octaprenyl-hydroxybenzoate decarboxylase (OPHBDC), EC 4.1.1.-
   3-Octaprenyl-4-hydroxybenzoate + H+ => 2-Octaprenylphenol + CO2  (cytosol)
   Genes: 1005483.3.5190_6.peg

19. 2-Octaprenylphenol hydroxylase (anaerobic) (OPHHX3)
   2-Octaprenylphenol + 2 ATP + 3 H2O + NAD+ => 2-Octaprenyl-6-hydroxyphenol + 2 ADP + 3 H+ + NADH + 2 phosphate  (cytosol)

20. 2 succinyl 6 hydroxy 2 4 cyclohexadiene 1 carboxylate synthase (2S6HCC), EC 4.2.99.20, 2.2.1.9
   2-Oxoglutarate + H+ + Isochorismate <=> 2-Succinyl-6-hydroxy-2,4-cyclohexadiene-1-carboxylate + CO2 + Pyruvate  (cytosol)

21. O-succinylbenzoate-CoA synthase (SUCBZS), EC 4.2.1.-
   2-Succinyl-6-hydroxy-2,4-cyclohexadiene-1-carboxylate => H2O + o-Succinylbenzoate  (cytosol)
   Genes: 1005483.3.3472.peg

22. o-succinylbenzoate-CoA ligase (SUCBZL), EC 6.2.1.26
   ATP + CoA + o-Succinylbenzoate => AMP + Diphosphate + O-Succinylbenzoyl-CoA  (cytosol)
   Genes: 1005483.3.3471.peg

23. 1,4-dihydroxy-2-naphthoyl-CoA synthase (DHNAS)
   H+ + O-Succinylbenzoyl-CoA => 1,4-Dihydroxy-2-naphthoyl-CoA + H2O  (cytosol)
   Genes: ECFRIK920_RS17450

24. 1,4-dihydroxy-2-naphthoyl-CoA hydrolase (NCOAH)
   1,4-Dihydroxy-2-naphthoyl-CoA + H2O => CoA + 1,4-Dihydroxy-2-naphthoate + H+  (cytosol)
   Genes: 1005483.3.2577.peg

25. naphthoate synthase (NPHS), EC 4.1.3.36
   O-Succinylbenzoyl-CoA => CoA + 1,4-Dihydroxy-2-naphthoate  (cytosol)
   Genes: 1005483.3.3473.peg

26. isochorismate synthase (ICHORS), EC 5.4.99.6
   chorismate <=> Isochorismate  (cytosol)
   Genes: 1005483.3.956.peg or 1005483.3.3476.peg

27. 2-succinyl-5-enolpyruvyl-6-hydroxy-3-cyclohexene-1-carboxylic-acid synthase (SEPHCHS), EC 2.2.1.9
   2-Oxoglutarate + H+ + Isochorismate => 2-Succinyl-5-enolpyruvyl-6-hydroxy-3-cyclohexene-1-carboxylate + CO2  (cytosol)
   Genes: 1005483.3.3475.peg

28. 2-succinyl-6-hydroxy-2,4-cyclohexadiene-1-carboxylate synthase (SHCHCS3), EC 4.2.99.20
   2-Succinyl-5-enolpyruvyl-6-hydroxy-3-cyclohexene-1-carboxylate => 2-Succinyl-6-hydroxy-2,4-cyclohexadiene-1-carboxylate + Pyruvate  (cytosol)
   Genes: 1005483.3.3474.peg